A KEGG organism pathway
Organism: Bacillus thuringiensis Al Hakam (Prokaryotes > Bacteria > Bacilli > Bacillus)
Derived from the reference map by orthology, which does not show that the pathway is active here.

## Genes
  BALH_4695: glycosyl transferase, group 4 family protein [K02851; EC 2.7.8.33, 2.7.8.35]

This pathway is O-Antigen repeat unit biosynthesis - Bacillus thuringiensis Al Hakam.
KEGG pathway btl00542
Class: Metabolism > Glycan biosynthesis and metabolism
